One subsystem of AGORA2 Staphylococcus aureus subsp aureus CIG1524, a genome-scale metabolic model of Staphylococcus aureus subsp aureus CIG1524, version 2.01: 10 reactions and 9 genes.

- 5-amino-1-(5-phospho-D-ribosyl)imidazole-4-carboxylate + H+ -> 5-amino-1-(5-phospho-D-ribosyl)imidazole + CO2 in the cytosol. 5aizc decarboxylase (EC 4.1.1.21), encoded by (DH38_RS11190 and DH38_RS11185) or DH38_RS11190 or DH38_RS11185.
- Adenosine + H2O -> Adenine + D-ribose in the cytosol. adenosine hydrolase (EC 3.2.2.8), encoded by DH38_RS07700.
- 2-deoxyadenosine + phosphate <-> 2-Deoxy-D-ribose 1-phosphate + Adenine in the cytosol. Purine-Nucleoside Phosphorylase (Deoxyadenosine) (EC 2.4.2.1), encoded by DH38_RS07220 or DH38_RS16590.
- Deoxyguanosine + phosphate <-> 2-Deoxy-D-ribose 1-phosphate + Guanine in the cytosol. Purine-Nucleoside Phosphorylase (Deoxyguanosine) (EC 2.4.2.1, 2.4.2.4), encoded by DH38_RS16590 or DH38_RS07220.
- Deoxyinosine + phosphate <-> 2-Deoxy-D-ribose 1-phosphate + Hypoxanthine in the cytosol. Purine-Nucleoside Phosphorylase (Deoxyinosine) (EC 2.4.2.1, 2.4.2.4), encoded by DH38_RS07220 or DH38_RS16590.
- Inosine + phosphate <-> Hypoxanthine + alpha-D-Ribose 1-phosphate in the cytosol. Purine-Nucleoside Phosphorylase (Inosine) (EC 2.4.2.1, 2.4.2.15), encoded by DH38_RS07220 or DH38_RS16590.
- Guanosine + phosphate <-> Guanine + alpha-D-Ribose 1-phosphate in the cytosol. Purine-Nucleoside Phosphorylase (Guanosine) (EC 2.4.2.1, 2.4.2.15), encoded by DH38_RS07220 or DH38_RS16590.
- H2O + IMP -> Inosine + phosphate in the cytosol. 5-Nucleotidase (IMP) (EC 3.1.3.5, 3.1.3.99), encoded by DH38_RS06785.
- 5-Phospho-alpha-D-ribose 1-diphosphate + Xanthine -> Diphosphate + Xanthosine 5-phosphate in the cytosol. xanthine phosphoribosyltransferase (EC 2.4.2.22, 2.4.2.8), encoded by 931454.3.901.peg.
- Diphosphate + Xanthosine 5-phosphate <-> 5-Phospho-alpha-D-ribose 1-diphosphate + Xanthine in the cytosol. Xanthine phosphoribosyltransferase, reversible (EC 2.4.2.22, 2.4.2.8), encoded by DH38_RS08915 or DH38_RS08410.

Genes: DH38_RS11190, DH38_RS11185, DH38_RS07700, DH38_RS06785, DH38_RS07220, DH38_RS16590, 931454.3.901.peg, DH38_RS08915, DH38_RS08410

Subsystem: Purine catabolism